SRR9205618.asm1 (Gibbons-Lab/2021_microbiome_course_data): Nicotinate and nicotinamide metabolism
Organism: an organism or community that the file does not name
3 reactions and 1 gene.
The model file names no subsystems; reactions are grouped by the subsystem or pathway that their identifiers have in BiGG, VMH, KEGG or MetaCyc, so a group may be only a fragment of its pathway.

1. L-aspartate oxidase (ASPO2), EC 1.4.1.21
   L-Aspartate + NAD+ -> 2 H+ + Iminoaspartate + NADH  (cytosol)
   Genes: k141_40_375
   Rhea 42440, 42441; KEGG R07410; MetaNetX MNXR96089

2. L-aspartate oxidase (ASPO2y), EC 1.4.1.21
   L-Aspartate + NADP+ -> 2 H+ + Iminoaspartate + NADPH  (cytosol)
   Genes: k141_40_375
   Rhea 42444, 42445; KEGG R07407; MetaNetX MNXR96090

3. NAPRTase (rev) (NAPRT), EC 2.4.2.11
   H+ + Nicotinate + 5-Phospho-alpha-D-ribose 1-diphosphate <-> Nicotinate D-ribonucleotide + Diphosphate  (cytosol)
   Rhea 13393, 13394; MetaNetX MNXR101910